Folate Biosynthesis in an organism or community that the file does not name
Subsystem of iSB1139_COBRA (jccvila/Estrelaetal2021_FunctionalAttractors), a genome-scale metabolic model of an organism or community that the file does not name. It holds 15 reactions and 21 genes.

- GTP + H2O => 7,8-dihydroneopterin 3'-triphosphate + formate in the cytoplasm. putative GTP cyclohydrolase I__putative GTP cyclohydrolase I__GTP cyclohydrolase I (EC 3.5.4.16), encoded by (1_PFLU1578) or (1_PFLU4345) or (1_PFLU5158).
- 7,8-dihydroneopterin 3'-triphosphate + H2O => dihydroneopterin phosphate + diphosphate in the cytoplasm. dihydroneopterin triphosphate phosphatase (EC 3.6.1.-), encoded by 1_PFLU2116.
- dihydroneopterin phosphate + H2O => dihydro-neo-pterin + phosphate in the cytoplasm. dihydroneopterin phosphate phosphatase (EC 3.6.1.-), no gene assigned.
- dihydro-neo-pterin <=> dihydro-monapterin in the cytoplasm. D-erythro-7,8-dihydroneopterin tri P epimerase, encoded by 1_PFLU5159.
- dihydro-neo-pterin => 6-hydroxymethyl-dihydropterin + glycolaldehyde in the cytoplasm. dihydroneopterin aldolase (EC 4.1.2.25), encoded by 1_PFLU5587.
- glycolaldehyde + H2O + NAD+ => glycolate + H+ + NADH in the cytoplasm. putative aldehyde dehydrogenase__putative aldehyde dehydrogenase__putative aldehyde dehydrogenase__putative aldehyde dehydrogenase__putative aldehyde dehydrogenase__putative aldehyde dehydrogenase__aldehyde dehydrogenase family protein__putative aldehyde dehydrogenase__putative aldehyde dehydrogenase (EC 1.2.1.21), encoded by (1_PFLU0850) or (1_PFLU1214) or (1_PFLU2349) or (1_PFLU2370) or (1_PFLU3090) or (1_PFLU3291) or (1_PFLU3299) or (1_PFLU3306) or (1_PFLU4112).
- 6-hydroxymethyl-dihydropterin + ATP => 2-amino-4-hydroxy-6-hydroxymethyl-7,8-dihydropteridine diphosphate + AMP in the cytoplasm. putative 2-amino-4-hydroxy-6-hydroxymethyldihydropteridine pyrophosphokinase__2-amino-4-hydroxy-6-hydroxymethyldihydropteridine pyrophosphokinase (EC 2.7.6.3), encoded by (1_PFLU5586) or (1_PFLU5240).
- 2-amino-4-hydroxy-6-hydroxymethyl-7,8-dihydropteridine diphosphate + p-aminobenzoate => 7,8-dihydropteroate + diphosphate in the cytoplasm. dihydropteroate synthase (EC 2.5.1.15), encoded by 1_PFLU5259.
- 7,8-dihydropteroate + ATP + L-glutamate => 7,8-dihydrofolate + ADP + phosphate in the cytoplasm. dihydrofolate:folylpolyglutamate synthetase; dihydrofolate synthetase (EC 6.3.2.12), encoded by 1_PFLU4186.
- 7,8-dihydroneopterin 3'-triphosphate <=> dihydromonapterin-triphosphate in the cytoplasm. D-erythro-7,8-dihydroneopterin tri P epimerase (EC 5.-.-.-), encoded by 1_PFLU5159.
- dihydromonapterin-triphosphate + H2O => dihydromonapterin phosphate + diphosphate in the cytoplasm. dihydropterin triphosphate phosphatase (EC 3.6.1.-), encoded by 1_PFLU2116.
- dihydromonapterin phosphate + H2O => dihydro-monapterin + phosphate in the cytoplasm. dihydropterin phosphate phosphatase (EC 3.6.1.-), no gene assigned.
- 7,8-dihydroneopterin 3'-triphosphate => 6-pyruvoyltetrahydropterin + Inorganic triphosphate in the cytoplasm. putative 6-pyruvoyl tetrahydrobiopterin synthase (EC 4.2.3.12), encoded by 1_PFLU2116.
- chorismate + L-glutamine => 4-amino-4-deoxychorismate + L-glutamate in the cytoplasm. para-aminobenzoate synthase component I (EC 6.3.5.8), encoded by 1_PFLU4637.
- 4-amino-4-deoxychorismate => p-aminobenzoate + pyruvate in the cytoplasm. 4-amino-4-deoxychorismate lyase (EC 4.1.3.38), encoded by 1_PFLU4702.

Genes: 1_PFLU4702, 1_PFLU5586, 1_PFLU5240, 1_PFLU2116, 1_PFLU5159, 1_PFLU5587, 1_PFLU0850, 1_PFLU1214, 1_PFLU2349, 1_PFLU2370, 1_PFLU3090, 1_PFLU3291, 1_PFLU3299, 1_PFLU3306, 1_PFLU4112, 1_PFLU1578, 1_PFLU4345, 1_PFLU5158, 1_PFLU4186, 1_PFLU4637, 1_PFLU5259